Metabolic pathways - Solea solea (common sole) (part 13 of 13)
KEGG pathway ssoe01100
Organism: Solea solea (common sole) (Eukaryotes > Animals > Fishes > other Teleostei)
Projected from a reference pathway through KEGG orthologs, so not all of it need apply to this organism.

Further reactions:
GD1a <=> GM1b. CMP-N-acetylneuraminate + GM1b <=> CMP + GD1a (R05959, EC 2.4.3.7). Catalysed by N-acetylgalactosaminide alpha-2,6-sialyltransferase (sialyltransferase 7C): st6galnac3; N-acetylgalactosaminide alpha-2,6-sialyltransferase (sialyltransferase 7D): st6galnac4; N-acetylgalactosaminide alpha-2,6-sialyltransferase (sialyltransferase 7E): st6galnac5a (131469888); N-acetylgalactosaminide alpha-2,6-sialyltransferase (sialyltransferase 7F): st6galnac6.
Forssman antigen <=> Globoside. UDP-N-acetyl-D-galactosamine + Globoside <=> UDP + Forssman antigen (R05965, EC 2.4.1.88). Catalysed by globoside alpha-N-acetylgalactosaminyltransferase: 131461517, 131471412, 131475767.
Forssman antigen <=> Globoside. H2O + Forssman antigen <=> N-Acetyl-D-galactosamine + Globoside (R05966, EC 3.2.1.49). Catalysed by alpha-N-acetylgalactosaminidase: naga (131443876), 131471437.
L-Allothreonine <=> Glycine. L-Allothreonine <=> Glycine + Acetaldehyde (R06171, EC 4.1.2.48). Catalysed by threonine aldolase: 131449026, 131449028, 131460096.
20-HETE <=> Arachidonate. Arachidonate + [Reduced NADPH---hemoprotein reductase] + Oxygen <=> 20-HETE + [Oxidized NADPH---hemoprotein reductase] + H2O (R07041, EC 1.14.14.80). Catalysed by long-chain fatty acid omega-monooxygenase: cyp2u1 (131466463).
11H-14,15-EETA <=> 15(S)-HPETE. 15(S)-HPETE <=> 11H-14,15-EETA (R07043, EC 1.14.14.1). Catalysed by cytochrome P450 family 2 subfamily J: 131465310, 131465311.
15(S)-HPETE <=> Arachidonate. Arachidonate + Oxygen <=> 15(S)-HPETE (R01593, EC 1.13.11.33). Catalysed by arachidonate 15-lipoxygenase (second type) / 8-lipoxygenase (S-type): zgc:152891, 131466339, 131466564.
15(S)-HPETE <=> (15S)-15-Hydroxy-5,8,11-cis-13-trans-eicosatetraenoate. 2 Glutathione + 15(S)-HPETE <=> Glutathione disulfide + (15S)-15-Hydroxy-5,8,11-cis-13-trans-eicosatetraenoate + H2O (R07035, EC 1.11.1.12). Catalysed by phospholipid-hydroperoxide glutathione peroxidase: 131465842, gpx4a.
15(S)-HPETE <=> 15H-11,12-EETA (R07042, EC 1.14.14.1). Catalysed by cytochrome P450 family 2 subfamily J: 131465310, 131465311.
15H-11,12-EETA <=> 11,12,15-THETA. 15H-11,12-EETA + H2O <=> 11,12,15-THETA (R07044, EC 1.14.14.1). Catalysed by cytochrome P450 family 2 subfamily J: 131465310, 131465311.
11H-14,15-EETA <=> 11,14,15-THETA. 11H-14,15-EETA + H2O <=> 11,14,15-THETA (R07045, EC 1.14.14.1). Catalysed by cytochrome P450 family 2 subfamily J: 131465310, 131465311.
19(S)-HETE <=> Arachidonate. Arachidonate + [Reduced NADPH---hemoprotein reductase] + Oxygen <=> 19(S)-HETE + [Oxidized NADPH---hemoprotein reductase] + H2O (R07046, EC 1.14.14.1, 1.14.14.80). Catalysed by cytochrome P450 family 2 subfamily J: 131465310, 131465311; long-chain fatty acid omega-monooxygenase: cyp2u1.
9(10)-EpOME <=> Linoleate. Linoleate + Oxygen + NADPH + H+ <=> 9(10)-EpOME + NADP+ + H2O (R07055, EC 1.14.14.1). Catalysed by cytochrome P450 family 2 subfamily J: 131465310, 131465311; cytochrome P450 family 3 subfamily A: 131466815, 131466816, 131466817, 131466818, 131468356, 131474076, 131474077.
12(13)-EpOME <=> Linoleate. Linoleate + Oxygen + NADPH + H+ <=> 12(13)-EpOME + NADP+ + H2O (R07056, EC 1.14.14.1). Catalysed by cytochrome P450 family 2 subfamily J: 131465310, 131465311; cytochrome P450 family 3 subfamily A: 131466815, 131466816, 131466817, 131466818, 131468356, 131474076, 131474077.
1-(1-Alkenyl)-sn-glycero-3-phosphoethanolamine <=> O-1-Alk-1-enyl-2-acyl-sn-glycero-3-phosphoethanolamine. O-1-Alk-1-enyl-2-acyl-sn-glycero-3-phosphoethanolamine + H2O <=> 1-(1-Alkenyl)-sn-glycero-3-phosphoethanolamine + Carboxylate (R07379, EC 3.1.1.4). Catalysed by secretory phospholipase A2: 131446064, 131446065, pla2g3, 131446489, proca1, 131464042, 131464044, 131464170, pla2g12a, 131467671, pla2g12b, pla2g10; phospholipase B1, membrane-associated: 131443705, si:dkey-177p2.18, plb1, 131445337; cytosolic phospholipase A2: pla2g4ab, 131475123; calcium-independent phospholipase A2: pla2g6; HRAS-like suppressor 3: 131444910, 131444964, 131444997, 131444998, plaat1l, 131472253, 131472786.
1-(1-Alkenyl)-sn-glycero-3-phosphoethanolamine <=> 1-(1-Alkenyl)-sn-glycerol. 1-(1-Alkenyl)-sn-glycero-3-phosphoethanolamine + H2O <=> 1-(1-Alkenyl)-sn-glycerol + Ethanolamine phosphate (R07380, EC 3.1.4.-). Catalysed by ectonucleotide pyrophosphatase/phosphodiesterase family member 6: enpp6 (131472515).
1-(1-Alkenyl)-sn-glycero-3-phosphoethanolamine <=> 1-(1-Alkenyl)-sn-glycero-3-phosphate. 1-(1-Alkenyl)-sn-glycero-3-phosphoethanolamine + H2O <=> 1-(1-Alkenyl)-sn-glycero-3-phosphate + Ethanolamine (R07388, EC 3.1.4.39). Catalysed by ectonucleotide pyrophosphatase/phosphodiesterase family member 2: enpp2l (131446908), enpp2 (131471117); lysophospholipase D: gdpd1 (131463202), gdpd3a (131474957).
4-Fluoromuconolactone <=> 2-Maleylacetate. 4-Fluoromuconolactone + H2O <=> 2-Maleylacetate + Hydrofluoric acid (R08121, EC 3.1.1.45). Catalysed by carboxymethylenebutenolidase: cmbl.
9-cis-Retinol <=> 9-cis-Retinal. 9-cis-Retinol + NAD+ <=> 9-cis-Retinal + NADH + H+ (R08382, EC 1.1.1.315). Catalysed by 11-cis-retinol dehydrogenase / 3alpha-hydroxysteroid dehydrogenase: rdh5.
9-cis-Retinal <=> 9-cis-Retinoic acid. 9-cis-Retinal + Oxygen + H2O <=> 9-cis-Retinoic acid + Hydrogen peroxide (R08384, EC 1.2.3.1). Catalysed by aldehyde oxidase: aox6.
9-cis-Retinal <=> 9-cis-Retinoic acid. 9-cis-Retinal + NAD+ + H2O <=> 9-cis-Retinoic acid + NADH + H+ (R08385, EC 1.2.1.36). Catalysed by retinal dehydrogenase: aldh1a3, aldh1a2.
9-cis-Retinol <=> 9-cis-Retinal. 9-cis-Retinol + NADP+ <=> 9-cis-Retinal + NADPH + H+ (R08383, EC 1.1.1.-). Catalysed by dehydrogenase/reductase SDR family member 4: dhrs4; retinol dehydrogenase 12: rdh12, rdh12l, si:ch211-107o10.3, si:dkey-73n8.3, zgc:112332, crdhl.
Allopregnanolone <=> 5alpha-Pregnane-3alpha,17alpha-diol-20-one. Allopregnanolone + [Reduced NADPH---hemoprotein reductase] + Oxygen <=> 5alpha-Pregnane-3alpha,17alpha-diol-20-one + [Oxidized NADPH---hemoprotein reductase] + H2O (R13213, EC 1.14.14.19). Catalysed by steroid 17alpha-monooxygenase / 17alpha-hydroxyprogesterone deacetylase: 131456340, cyp17a1.
N-Acetyl-D-galactosamine <=> N-Acetyl-alpha-D-galactosamine 1-phosphate. N-Acetyl-D-galactosamine + ATP <=> N-Acetyl-alpha-D-galactosamine 1-phosphate + ADP (R08967, EC 2.7.1.157). Catalysed by N-acetylgalactosamine kinase: galk2 (131469436).
Links Long-chain acyl-CoA and CoA. Long-chain acyl-CoA + H2O <=> Long-chain fatty acid + CoA (R09450, EC 3.1.2.2). Catalysed by acyl-coenzyme A thioesterase 1/2/4: acot20, 131457053, 131461060, 131470097, 131470506; acyl-coenzyme A thioesterase THEM4: them4 (131471482); acyl-coenzyme A thioesterase 7: acot7; acyl-coenzyme A thioesterase MBLAC2: mblac2 (131464612).
Prostaglandin F2alpha <=> Prostaglandin H2. Thioredoxin + Prostaglandin H2 <=> Thioredoxin disulfide + Prostaglandin F2alpha (R09506, EC 1.11.1.20). Catalysed by prostamide/prostaglandin F2alpha synthase: prxl2b (131461020).
FADH2 <=> FAD. FAD + NADPH + H+ <=> FADH2 + NADP+ (R09520, EC 1.5.1.30). Catalysed by biliverdin reductase / flavin reductase: blvrb.
Phosphatidylinositol-3,4,5-trisphosphate <=> 1-Phosphatidyl-1D-myo-inositol 3,4-bisphosphate. Phosphatidylinositol-3,4,5-trisphosphate + H2O <=> 1-Phosphatidyl-1D-myo-inositol 3,4-bisphosphate + Orthophosphate (R09827, EC 3.1.3.36, 3.1.3.86). Catalysed by inositol polyphosphate 5-phosphatase INPP5B/F: inpp5b, ocrl; phosphatidylinositol-3,4,5-trisphosphate 5-phosphatase 1: inpp5d (131465073); phosphatidylinositol-3,4,5-trisphosphate 5-phosphatase 2: inppl1a (131462188), inppl1b (131472448); inositol polyphosphate 5-phosphatase INPP5E: inpp5e; synaptojanin: synj1.
Leukotriene C4 <=> Leukotriene D4. Leukotriene C4 + H2O <=> Leukotriene D4 + L-Glutamate (R09875, EC 3.4.19.14). Catalysed by gamma-glutamyltranspeptidase / glutathione hydrolase / leukotriene-C4 hydrolase: 131445795, ggt1b, 131463903, 131464029, ggt1a.
2,3-Epoxymenaquinone <=> Menaquinol. 2,3-Epoxymenaquinone + Gla protein + H2O <=> Menaquinol + Gla protein precursor + CO2 + Oxygen (R09991, EC 4.1.1.90). Catalysed by vitamin K-dependent gamma-carboxylase: ggcx.
2,3-Epoxymenaquinone <=> Menaquinone. 2,3-Epoxymenaquinone + Dithiothreitol <=> Menaquinone + Oxidized dithiothreitol + H2O (R09992, EC 1.17.4.4). Catalysed by vitamin-K-epoxide reductase (warfarin-sensitive): vkorc1, vkorc1l1.
Linamarin <=> Acetone cyanohydrin. Linamarin + H2O <=> Acetone cyanohydrin + beta-D-Glucose (R10040, EC 3.2.1.21). Catalysed by beta-glucosidase: gba3.
N-Acetylaspartylglutamate <=> N-Acetyl-L-aspartate. ATP + N-Acetyl-L-aspartate + L-Glutamate <=> ADP + Orthophosphate + N-Acetylaspartylglutamate (R10678, EC 6.3.2.41). Catalysed by beta-citrylglutamate/N-acetylaspartylglutamate synthase: rimkla.
Very-long-chain (3R)-3-hydroxyacyl-CoA <=> Very-long-chain 3-oxoacyl-CoA. Very-long-chain (3R)-3-hydroxyacyl-CoA + NADP+ <=> Very-long-chain 3-oxoacyl-CoA + NADPH + H+ (R10826, EC 1.1.1.330). Catalysed by 17beta-estradiol 17-dehydrogenase / very-long-chain 3-oxoacyl-CoA reductase: hsd20b2, hsd17b12b, hsd17b12a.
Very-long-chain (3R)-3-hydroxyacyl-CoA <=> Very-long-chain trans-2,3-dehydroacyl-CoA. Very-long-chain (3R)-3-hydroxyacyl-CoA <=> Very-long-chain trans-2,3-dehydroacyl-CoA + H2O (R10827, EC 4.2.1.134). Catalysed by very-long-chain (3R)-3-hydroxyacyl-CoA dehydratase: hacd2 (131455568), hacd4 (131456506), 131459243, hacd1 (131462362), hacd3 (131470070).
1-Phosphatidyl-1D-myo-inositol 3,5-bisphosphate <=> 1-Phosphatidyl-1D-myo-inositol 5-phosphate. 1-Phosphatidyl-1D-myo-inositol 3,5-bisphosphate + H2O <=> 1-Phosphatidyl-1D-myo-inositol 5-phosphate + Orthophosphate (R10928, EC 3.1.3.95). Catalysed by myotubularin: mtm1; myotubularin-related protein 1/2: mtmr1a (131456411), mtmr2 (131458091); myotubularin-related protein 3/4: mtmr4 (131458281), mtmr3 (131463660); myotubularin-related protein 6/7/8: mtmr7b (131466620), mtmr6 (131471342), mtmr7a (131473028); myotubularin-related protein 14: mtmr14 (131460608).
1-Phosphatidyl-1D-myo-inositol 5-phosphate <=> 1-Phosphatidyl-D-myo-inositol 4,5-bisphosphate. ATP + 1-Phosphatidyl-1D-myo-inositol 5-phosphate <=> ADP + 1-Phosphatidyl-D-myo-inositol 4,5-bisphosphate (R05803, EC 2.7.1.149). Catalysed by 1-phosphatidylinositol-5-phosphate 4-kinase: pip4k2aa (131457359), 131460613, 131467288, pip4k2ca (131468891).
(S)-2-Aminobutanoate <=> 2-Oxobutanoate. (S)-2-Aminobutanoate + 2-Oxoglutarate <=> 2-Oxobutanoate + L-Glutamate (R10991, EC 2.6.1.42). Catalysed by branched-chain amino acid aminotransferase: bcat1, bcat2.
(S)-2-Aminobutanoate <=> 2-Oxobutanoate. L-Alanine + 2-Oxobutanoate <=> Pyruvate + (S)-2-Aminobutanoate (R10992, EC 2.6.1.44). Catalysed by alanine-glyoxylate transaminase / (R)-3-amino-2-methylpropionate-pyruvate transaminase: agxt2.
(S)-2-Aminobutanoate <=> gamma-L-Glutamyl-L-2-aminobutyrate. ATP + L-Glutamate + (S)-2-Aminobutanoate <=> ADP + Orthophosphate + gamma-L-Glutamyl-L-2-aminobutyrate (R10993, EC 6.3.2.2). Catalysed by glutamate---cysteine ligase catalytic subunit: gclc; glutamate---cysteine ligase regulatory subunit: gclm.
gamma-L-Glutamyl-L-2-aminobutyrate <=> Ophthalmate. ATP + gamma-L-Glutamyl-L-2-aminobutyrate + Glycine <=> ADP + Orthophosphate + Ophthalmate (R10994, EC 6.3.2.3). Catalysed by glutathione synthase: gss.
1-Phosphatidyl-1D-myo-inositol 3,5-bisphosphate <=> 1-Phosphatidyl-1D-myo-inositol 3-phosphate. 1-Phosphatidyl-1D-myo-inositol 3,5-bisphosphate + H2O <=> 1-Phosphatidyl-1D-myo-inositol 3-phosphate + Orthophosphate (R12124, EC 3.1.3.-). Catalysed by phosphatidylinositol 3,5-bisphosphate 5-phosphatase: fig4a (131444046).
Polyprenol <=> Dolichol. Dolichol + NADP+ <=> Polyprenol + NADPH + H+ (R12299, EC 1.3.1.94). Catalysed by 3-oxo-5-alpha-steroid 4-dehydrogenase 3 / polyprenol reductase: srd5a3.
Dolichol <=> Dolichyl phosphate. CTP + Dolichol <=> CDP + Dolichyl phosphate (R01018, EC 2.7.1.108). Catalysed by dolichol kinase: dolk (131446547).
Dolichol <=> Dolichal. Dolichol + NADP+ <=> Dolichal + NADPH + H+ (R13403, EC 1.1.1.441). Catalysed by polyprenol dehydrogenase [NAD(P)H]: 131449165, dhrsx (131455391).
Dolichal <=> ditrans,polycis-Polyprenal. Dolichal + NADP+ <=> ditrans,polycis-Polyprenal + NADPH + H+ (R13444, EC 1.3.1.94). Catalysed by 3-oxo-5-alpha-steroid 4-dehydrogenase 3 / polyprenol reductase: srd5a3.
C22972 <=> C22966 + Hexadecanoic acid. C22972 + H2O <=> C22966 + Hexadecanoic acid (R12687, EC 3.-.-.-). Catalysed by GPI inositol-deacylase: pgap1.
C22966 <=> C22967. C22966 + H2O <=> C22967 + Unsaturated fatty acid (R13395, EC 3.1.1.-). Catalysed by post-GPI attachment to proteins factor 3: pgap3.
Daidzin <=> Daidzein. Daidzin + H2O <=> Daidzein + beta-D-Glucose (R13051, EC 3.2.1.21). Catalysed by beta-glucosidase: gba3.
5alpha-Pregnane-3,20-dione <=> 5alpha-Pregnan-17alpha-ol-3,20-dione. 5alpha-Pregnane-3,20-dione + [Reduced NADPH---hemoprotein reductase] + Oxygen <=> 5alpha-Pregnan-17alpha-ol-3,20-dione + [Oxidized NADPH---hemoprotein reductase] + H2O (R13212, EC 1.14.14.19). Catalysed by steroid 17alpha-monooxygenase / 17alpha-hydroxyprogesterone deacetylase: 131456340, cyp17a1.
(GlcN)1 (Man)3 (EtN)2 (P)2 (protein)1 (Ino-P)1 <=> (GalNAc)1 (GlcN)1 (Man)3 (EtN)2 (P)2 (protein)1 (Ino-P)1. UDP-N-acetyl-D-galactosamine + G13046 <=> UDP + G13350 (R13390). Catalysed by post-GPI attachment to proteins factor 4: pgap4 (131467089).
(GalNAc)1 (GlcN)1 (Man)3 (EtN)2 (P)2 (protein)1 (Ino-P)1 <=> (Gal)1 (GalNAc)1 (GlcN)1 (Man)3 (EtN)2 (P)2 (protein)1 (Ino-P)1. UDP-D-galactose + G13350 <=> UDP + G13351 (R13391, EC 2.4.1.62). Catalysed by ganglioside galactosyltransferase: b3galt4.
Polyprenol <=> ditrans,polycis-Polyprenal. Polyprenol + NAD+ <=> ditrans,polycis-Polyprenal + NADH + H+ (R13402, EC 1.1.1.441). Catalysed by polyprenol dehydrogenase [NAD(P)H]: 131449165, dhrsx.
21-Deoxycortisol <=> 11beta-Hydroxyandrost-4-ene-3,17-dione. 21-Deoxycortisol + [Reduced NADPH---hemoprotein reductase] + Oxygen <=> 11beta-Hydroxyandrost-4-ene-3,17-dione + Acetate + [Oxidized NADPH---hemoprotein reductase] + H2O (R13460, EC 1.14.14.32). Catalysed by steroid 17alpha-monooxygenase / 17alpha-hydroxyprogesterone deacetylase: 131456340, cyp17a1.
Acyl-[acyl-carrier protein] + Malonyl-[acyl-carrier protein] <=> 3-Oxoacyl-[acyl-carrier protein] + CO2 + Acyl-carrier protein (R02768, EC 2.3.1.179). Catalysed by 3-oxoacyl-[acyl-carrier-protein] synthase II: oxsm.

Other genes on the map:
uqcrfs1 (131459522): cytochrome b-c1 complex subunit Rieske, mitochondrial [K00411; EC 7.1.1.8]
cyc1 (131461461): ubiquinol-cytochrome c reductase cytochrome c1 subunit [K00413]
uqcrc1 (131460389): ubiquinol-cytochrome c reductase core subunit 1 [K00414]
131469086: cytochrome b-c1 complex subunit 6, mitochondrial-like [K00416]
uqcrq (131472633): ubiquinol-cytochrome c reductase subunit 8 [K00418]
uqcr10 (131446313): ubiquinol-cytochrome c reductase subunit 9 [K00419]
uqcr11 (131456341): ubiquinol-cytochrome c reductase subunit 10 [K00420]
scd (131448849): (RefSeq) acyl-CoA desaturase [K00507; EC 1.14.19.1]
scdb (131474296): (RefSeq) stearoyl-CoA desaturase b [K00507; EC 1.14.19.1]
b3gat1b (131458948): (RefSeq) galactosylgalactosylxylosylprotein 3-beta-glucuronosyltransferase 1 [K00735; EC 2.4.1.135]
b3gat1a (131462486): (RefSeq) galactosylgalactosylxylosylprotein 3-beta-glucuronosyltransferase 1 isoform X1 [K00735; EC 2.4.1.135]
st6gal2a (131455525): (RefSeq) beta-galactoside alpha-2,6-sialyltransferase 2 [K00779; EC 2.4.3.1]
131471765: potassium-transporting ATPase alpha chain 1 [K01542; EC 7.2.2.19]
131459892: potassium-transporting ATPase subunit beta-like [K01543; EC 7.2.2.19]
glceb (131459477): (RefSeq) D-glucuronyl C5-epimerase B [K01793; EC 5.1.3.17]
atp5pb (131468026): F-type H+-transporting ATPase subunit b [K02127]
atp5mc3a (131446331): F-type H+-transporting ATPase subunit c [K02128]
131459778: F-type H+-transporting ATPase subunit c [K02128]
atp5mc1 (131475011): F-type H+-transporting ATPase subunit c [K02128]
atp5mf (131475174): F-type H+-transporting ATPase subunit f [K02130]
atp5pf (131455599): F-type H+-transporting ATPase subunit 6 [K02131]
atp5f1a (131446789): F-type H+-transporting ATPase subunit alpha [K02132]
131464614: F-type H+-transporting ATPase subunit alpha [K02132]
atp5f1b (131450496): (RefSeq) ATP synthase subunit beta, mitochondrial [K02133; EC 7.1.2.2]
131455638: ATP synthase subunit beta, mitochondrial-like [K02133; EC 7.1.2.2]
atp5f1d (131465097): F-type H+-transporting ATPase subunit delta [K02134]
atp5f1e (131469160): F-type H+-transporting ATPase subunit epsilon [K02135]
atp5f1c (131455772): F-type H+-transporting ATPase subunit gamma [K02136]
atp5po (131472661): F-type H+-transporting ATPase subunit O [K02137]
atp5pd (131466446): F-type H+-transporting ATPase subunit d [K02138]
atp5mg (131459013): F-type H+-transporting ATPase subunit g [K02140]
atp6v1h (131463254): V-type H+-transporting ATPase subunit H [K02144]
131458976: V-type proton ATPase catalytic subunit A-like [K02145; EC 7.1.2.2]
atp6v1ab (131473533): (RefSeq) V-type proton ATPase catalytic subunit A [K02145; EC 7.1.2.2]
atp6v1b2b (131445969): (RefSeq) V-type proton ATPase subunit B, brain isoform [K02147]
atp6v1b2a (131474151): (RefSeq) V-type proton ATPase subunit B, kidney isoform [K02147]
atp6v1c2 (131445070): V-type H+-transporting ATPase subunit C [K02148]
atp6v1c1b (131447962): V-type H+-transporting ATPase subunit C [K02148]
131470843: V-type H+-transporting ATPase subunit C [K02148]
atp6v1d (131443655): V-type H+-transporting ATPase subunit D [K02149]
atp6v1e1b (131456699): V-type H+-transporting ATPase subunit E [K02150]
atp6v1e1a (131470623): V-type H+-transporting ATPase subunit E [K02150]
atp6v1f (131456651): V-type H+-transporting ATPase subunit F [K02151]
atp6v1g1 (131446090): V-type H+-transporting ATPase subunit G [K02152]
atp6v0e2 (131466627): V-type H+-transporting ATPase subunit e [K02153]
atp6v0e1 (131472639): V-type H+-transporting ATPase subunit e [K02153]
atp6v0a2a (131446560): (RefSeq) V-type proton ATPase 116 kDa subunit a 2 [K02154]
atp6v0a1b (131448642): (RefSeq) V-type proton ATPase 116 kDa subunit a isoform X1 [K02154]
atp6v0a2b (131463560): (RefSeq) V-type proton ATPase 116 kDa subunit a [K02154]
tcirg1b (131472589): (RefSeq) T cell immune regulator 1, ATPase H+ transporting V0 subunit a3b [K02154]
atp6v0a1a (131474923): (RefSeq) V-type proton ATPase 116 kDa subunit a isoform X1 [K02154]
atp6v0cb (131448282): V-type H+-transporting ATPase 16kDa proteolipid subunit [K02155]
atp6v0ca (131476063): V-type H+-transporting ATPase 16kDa proteolipid subunit [K02155]
cox11 (131449093): cytochrome c oxidase assembly protein subunit 11 [K02258]
131443805: cytochrome c oxidase assembly protein subunit 17 [K02260]
131469278: cytochrome c oxidase subunit 4 isoform 2, mitochondrial [K02263]
131464045: cytochrome c oxidase subunit 6A, mitochondrial [K02266]
131460328: cytochrome c oxidase subunit 6c [K02268]
131458520: cytochrome c oxidase subunit 7b [K02271]
131463514: cytochrome c oxidase subunit 7c [K02272]
fuom (131474176): (RefSeq) fucose mutarotase [K02431; EC 5.1.3.29]
131445335: glucosamine-6-phosphate isomerase 2 isoform X1 [K02564; EC 3.5.99.6]
gnpda1 (131472629): (RefSeq) glucosamine-6-phosphate isomerase 1 [K02564; EC 3.5.99.6]
131472546: bifunctional heparan sulfate N-deacetylase/N-sulfotransferase 1-like [K02576; EC 3.5.1.-, 2.8.2.8]
131473954: bifunctional heparan sulfate N-deacetylase/N-sulfotransferase 2-like [K02577; EC 3.5.1.-, 2.8.2.8]
ndst3 (131466413): (RefSeq) bifunctional heparan sulfate N-deacetylase/N-sulfotransferase 4 isoform X1 [K02579; EC 3.5.1.-, 2.8.2.8]
slc33a1 (131463210): (RefSeq) acetyl-coenzyme A transporter 1 [K03372; EC 2.3.1.-]
atp6v0b (131470428): V-type H+-transporting ATPase 21kDa proteolipid subunit [K03661]
atp6ap1a (131468925): V-type H+-transporting ATPase S1 subunit [K03662]
atp6ap1b (131469240): V-type H+-transporting ATPase S1 subunit [K03662]
ndufs4 (131464610): NADH dehydrogenase (ubiquinone) Fe-S protein 4 [K03937]
ndufs5 (131447506): NADH dehydrogenase (ubiquinone) Fe-S protein 5 [K03938]
ndufs6 (131447979): NADH dehydrogenase (ubiquinone) Fe-S protein 6 [K03939]
ndufa1 (131472682): NADH dehydrogenase (ubiquinone) 1 alpha subcomplex subunit 1 [K03945]
ndufa2 (131458502): NADH dehydrogenase (ubiquinone) 1 alpha subcomplex subunit 2 [K03946]
ndufa3 (131471247): NADH dehydrogenase (ubiquinone) 1 alpha subcomplex subunit 3 [K03947]
131448093: NADH dehydrogenase (ubiquinone) 1 alpha subcomplex subunit 4 [K03948]
131461199: NADH dehydrogenase (ubiquinone) 1 alpha subcomplex subunit 4 [K03948]
ndufa4l2a (131468787): NADH dehydrogenase (ubiquinone) 1 alpha subcomplex subunit 4 [K03948]
coxfa4a (131474890): NADH dehydrogenase (ubiquinone) 1 alpha subcomplex subunit 4 [K03948]
ndufa5 (131456135): NADH dehydrogenase (ubiquinone) 1 alpha subcomplex subunit 5 [K03949]
ndufa7 (131466011): NADH dehydrogenase (ubiquinone) 1 alpha subcomplex subunit 7 [K03951]
ndufa8 (131446669): NADH dehydrogenase (ubiquinone) 1 alpha subcomplex subunit 8 [K03952]
ndufa9a (131470090): NADH dehydrogenase (ubiquinone) 1 alpha subcomplex subunit 9 [K03953]
ndufa10 (131455668): NADH dehydrogenase (ubiquinone) 1 alpha subcomplex subunit 10 [K03954]
ndufab1b (131475616): NADH dehydrogenase (ubiquinone) 1 alpha/beta subcomplex 1, acyl-carrier protein [K03955]
ndufa11 (131465171): NADH dehydrogenase (ubiquinone) 1 alpha subcomplex subunit 11 [K03956]
131443667: NADH dehydrogenase (ubiquinone) 1 beta subcomplex subunit 1 [K03957]
ndufb2 (131456948): NADH dehydrogenase (ubiquinone) 1 beta subcomplex subunit 2 [K03958]
ndufb3 (131457759): NADH dehydrogenase (ubiquinone) 1 beta subcomplex subunit 3 [K03959]
ndufb4 (131472943): NADH dehydrogenase (ubiquinone) 1 beta subcomplex subunit 4 [K03960]
ndufb5 (131465778): NADH dehydrogenase (ubiquinone) 1 beta subcomplex subunit 5 [K03961]
ndufb6 (131467340): NADH dehydrogenase (ubiquinone) 1 beta subcomplex subunit 6 [K03962]
ndufb7 (131466950): NADH dehydrogenase (ubiquinone) 1 beta subcomplex subunit 7 [K03963]
ndufb8 (131448804): NADH dehydrogenase (ubiquinone) 1 beta subcomplex subunit 8 [K03964]
ndufb9 (131447299): NADH dehydrogenase (ubiquinone) 1 beta subcomplex subunit 9 [K03965]
ndufb10 (131475579): NADH dehydrogenase (ubiquinone) 1 beta subcomplex subunit 10 [K03966]
ndufc2 (131462592): NADH dehydrogenase (ubiquinone) 1 subunit C2 [K03968]
gpaa1 (131462479): GPI-anchor transamidase subunit GAA1 [K05289]
pigk (131469726): GPI-anchor transamidase subunit K [K05290]
pigs (131458704): GPI-anchor transamidase subunit S [K05291]
pigt (131468881): GPI-anchor transamidase subunit T [K05292]
pigu (131460352): GPI-anchor transamidase subunit U [K05293]
b4galnt3b (131469752): (RefSeq) beta-1,4-N-acetylgalactosaminyltransferase 3 [K09656; EC 2.4.1.244]
b4galnt4a (131470165): (RefSeq) N-acetyl-beta-glucosaminyl-glycoprotein 4-beta-N-acetylgalactosaminyltransferase 1 [K09657; EC 2.4.1.244]
chst10 (131475970): carbohydrate 3-sulfotransferase 10 [K09674; EC 2.8.2.-]
b3gat2 (131473866): (RefSeq) galactosylgalactosylxylosylprotein 3-beta-glucuronosyltransferase 2 [K10157; EC 2.4.1.135]
ndufb11 (131468651): NADH dehydrogenase (ubiquinone) 1 beta subcomplex subunit 11 [K11351]
ndufa12 (131456478): NADH dehydrogenase (ubiquinone) 1 alpha subcomplex subunit 12 [K11352]
ndufa13 (131464102): NADH dehydrogenase (ubiquinone) 1 alpha subcomplex subunit 13 [K11353]
pdhx (131470531): dihydrolipoamide dehydrogenase-binding protein of pyruvate dehydrogenase complex [K13997]
pfkfb1 (131468214): (RefSeq) 6-phosphofructo-2-kinase/fructose-2, 6-bisphosphatase 1 isoform X1 [K19028; EC 2.7.1.105, 3.1.3.46]
si:dkey-96f10.1 (131468544): (RefSeq) 6-phosphofructo-2-kinase/fructose-2, 6-bisphosphatase isoform X1 [K19028; EC 2.7.1.105, 3.1.3.46]
pfkfb2b (131460475): (RefSeq) 6-phosphofructo-2-kinase/fructose-2, 6-bisphosphatase 2 isoform X1 [K19029; EC 2.7.1.105, 3.1.3.46]
131468402: 6-phosphofructo-2-kinase/fructose-2, 6-bisphosphatase 2-like isoform X1 [K19029; EC 2.7.1.105, 3.1.3.46]
131461276: 6-phosphofructo-2-kinase/fructose-2, 6-bisphosphatase 4-like isoform X1 [K19030; EC 2.7.1.105, 3.1.3.46]
131461280: 6-phosphofructo-2-kinase/fructose-2, 6-bisphosphatase 4-like isoform X1 [K19030; EC 2.7.1.105, 3.1.3.46]

Modules complete in this genome:
Steroid hormone biosynthesis, cholesterol => pregnenolone => progesterone (M00107)
C21-Steroid hormone biosynthesis, progesterone => cortisol/cortisone (M00109)
C19/C18-Steroid hormone biosynthesis, pregnenolone => androstenedione => estrone (M00110)
Serine biosynthesis, glycerate-3P => serine (M00020)
GABA (gamma-Aminobutyrate) shunt (M00027)
Thyroid hormone biosynthesis, tyrosine => triiodothyronine/thyroxine (M00043)
C10-C20 isoprenoid biosynthesis, non-plant eukaryotes (M00367)
Urea cycle (M00029)
Methionine degradation (M00035)
Ubiquinone biosynthesis, eukaryotes, 4-hydroxybenzoate + polyprenyl-PP => ubiquinone (M00128)
Pyrimidine degradation, uracil => beta-alanine, thymine => 3-aminoisobutanoate (M00046)
De novo purine biosynthesis, PRPP + glutamine => IMP (M00048)
Adenine ribonucleotide biosynthesis, IMP => ADP,ATP (M00049)
Guanine ribonucleotide biosynthesis, IMP => GDP,GTP (M00050)
Pyrimidine ribonucleotide biosynthesis, UMP => UDP/UTP,CDP/CTP (M00052)
Inositol phosphate metabolism, PI=> PIP2 => Ins(1,4,5)P3 => Ins(1,3,4,5)P4 (M00130)
Inositol phosphate metabolism, Ins(1,3,4,5)P4 => Ins(1,3,4)P3 => myo-inositol (M00131)
Inositol phosphate metabolism, Ins(1,3,4)P3 => phytate (M00132)
Polyamine biosynthesis, arginine => ornithine => putrescine (M00134)
Lysine degradation, lysine => saccharopine => acetoacetyl-CoA (M00032)
Deoxyribonucleotide biosynthesis, ADP/GDP/CDP/UDP => dATP/dGTP/dCTP/dUTP (M00053)
Methionine salvage pathway (M00034)
Leucine degradation, leucine => acetoacetate + acetyl-CoA (M00036)
beta-Oxidation, acyl-CoA synthesis (M00086)
GABA biosynthesis, eukaryotes, putrescine => GABA (M00135)
Lactosylceramide biosynthesis (M00066)
C1-unit interconversion, eukaryotes (M00141)
N-glycan precursor biosynthesis (M00055)
Glycosaminoglycan biosynthesis, linkage tetrasaccharide (M00057)
Glycosaminoglycan biosynthesis, chondroitin sulfate backbone (M00058)
Glycosaminoglycan biosynthesis, heparan sulfate backbone (M00059)
Cysteine biosynthesis, homocysteine + serine => cysteine (M00338)
Melatonin biosynthesis, animals, tryptophan => serotonin => melatonin (M00037)
Tryptophan metabolism, tryptophan => kynurenine => 2-aminomuconate (M00038)
Catecholamine biosynthesis, tyrosine => dopamine => noradrenaline => adrenaline (M00042)
Tyrosine degradation, tyrosine => homogentisate (M00044)
Histidine degradation, histidine => N-formiminoglutamate => glutamate (M00045)
Creatine pathway (M00047)
NADH dehydrogenase (ubiquinone) Fe-S protein/flavoprotein complex, mitochondria (M00143)
Succinate dehydrogenase (ubiquinone) (M00148)
Citrate cycle, first carbon oxidation, oxaloacetate => 2-oxoglutarate (M00010)
Citrate cycle, second carbon oxidation, 2-oxoglutarate => oxaloacetate (M00011)
Glycolysis, core module involving three-carbon compounds (M00002)
Gluconeogenesis, oxaloacetate => fructose-6P (M00003)
Pentose phosphate pathway (Pentose phosphate cycle) (M00004)
PRPP biosynthesis, ribose-5P => PRPP (M00005)
Pentose phosphate pathway, oxidative phase, glucose-6P => ribulose-5P (M00006)
Glycolysis (Embden-Meyerhof pathway), glucose => pyruvate (M00001)
Glutathione biosynthesis, glutamate => glutathione (M00118)
Fatty acid elongation in endoplasmic reticulum (M00415)
Pentose phosphate pathway, non-oxidative phase, fructose-6P => ribose-5P (M00007)
Citrate cycle (TCA cycle, Krebs cycle) (M00009)
Cholecalciferol biosynthesis (M00103)
Glucuronate pathway (uronate pathway) (M00014)
Proline biosynthesis, glutamate => proline (M00015)
Coenzyme A biosynthesis, pantothenate => CoA (M00120)
C5 isoprenoid biosynthesis, mevalonate pathway (M00095)
Acylglycerol degradation (M00098)
Sphingosine biosynthesis (M00099)
Sphingosine degradation (M00100)
Cholesterol biosynthesis, FPP => cholesterol (M00101)
Propanoyl-CoA metabolism, propanoyl-CoA => succinyl-CoA (M00741)
Purine degradation, xanthine => urea (M00546)
UDP-Glc biosynthesis, Glc => UDP-Glc (M00549)
Betaine biosynthesis, choline => betaine (M00555)
Glycine cleavage system (M00621)
Galactose degradation, Leloir pathway, galactose => alpha-D-glucose-1P (M00632)
UDP-Gal biosynthesis, Gal => UDP-Gal (M00554)
Sulfoglycolipids biosynthesis, ceramide/1-alkyl-2-acylglycerol => sulfatide/seminolipid (M00067)
Glycosphingolipid biosynthesis, ganglio series, LacCer => GT3 (M00069)
Glycosphingolipid biosynthesis, lacto-series, LacCer => Lc4Cer (M00070)
Glycosphingolipid biosynthesis, neolacto-series, LacCer => nLc4Cer (M00071)
N-glycosylation by oligosaccharyltransferase (M00072)
N-glycan precursor trimming (M00073)
N-glycan biosynthesis, complex type (M00075)
Dermatan sulfate degradation (M00076)
Chondroitin sulfate degradation (M00077)
V-type ATPase, eukaryotes (M00160)
Heparan sulfate degradation (M00078)
Keratan sulfate degradation (M00079)
Fatty acid biosynthesis, initiation (M00082)
Fatty acid biosynthesis, elongation (M00083)
Pyruvate oxidation, pyruvate => acetyl-CoA (M00307)
Fatty acid elongation in mitochondria (M00085)
beta-Oxidation (M00087)
Triacylglycerol biosynthesis (M00089)
Phosphatidylcholine (PC) biosynthesis, choline => PC (M00090)
Phosphatidylcholine (PC) biosynthesis, PE => PC (M00091)
Phosphatidylethanolamine (PE) biosynthesis, ethanolamine => PE (M00092)
Ceramide biosynthesis (M00094)
beta-Oxidation, peroxisome, VLCFA (M00861)
Fatty acid biosynthesis in mitochondria, animals (M00873)
Heme biosynthesis, animals and fungi, glycine => heme (M00868)
Tetrahydrobiopterin biosynthesis, GTP => BH4 (M00842)
Arginine biosynthesis, ornithine => arginine (M00844)
Glycogen degradation, glycogen => glucose-6P (M00855)
Glycogen biosynthesis, glucose-1P => glycogen/starch (M00854)
Lipoic acid biosynthesis, eukaryotes, octanoyl-ACP => dihydrolipoyl-H (M00882)
Lipoic acid biosynthesis, animals and bacteria, octanoyl-ACP => dihydrolipoyl-H => dihydrolipoyl-E2 (M00883)
Molybdenum cofactor biosynthesis, GTP => molybdenum cofactor (M00880)
UDP-GlcNAc biosynthesis, eukaryotes, Fru-6P => UDP-GlcNAc (M00892)
O-glycan biosynthesis, mannose type (core M3) (M00872)
Pyrimidine deoxyribonucleotide biosynthesis, UDP => dTTP (M00938)
Proline degradation, proline => glutamate (M00970)
Proline metabolism (M00972)
Guanine ribonucleotide degradation, GMP => Urate (M00959)
CMP-Neu5Ac/Neu5Gc biosynthesis, animals, UDP-GlcNAc => CMP-Neu5Ac => CMP-Neu5Gc (M00955)
Betaine metabolism, animals, betaine => glycine (M00974)
Adenine ribonucleotide degradation, AMP => Urate (M00958)
NAD biosynthesis, tryptophan => quinolinate => NAD (M00912)
GDP-L-Fuc biosynthesis, GDP-Man => GDP-L-Fuc (M01016)
GPI-anchor remodeling (M00983)
UDP-GlcNAc biosynthesis, GlcNAc => UDP-GlcNAc (M01003)
GDP-Man biosynthesis, Man => GDP-Man (M01015)
GDP-L-Fuc biosynthesis, L-Fuc => GDP-L-Fuc (M01001)
GDP-Man biosynthesis, Fru-6P => GDP-Man (M01000)
C19-Steroid hormone biosynthesis, pregnenolone => testosterone => dihydrotestosterone (M00976)
